Cardiolipin Biosynthesis CL(8:0/i-17:0/i-20:0/a-21:0) (SMP0451432)

Organism: Homo sapiens
Category: Metabolite Pathway / Metabolic

Summary
Cardiolipin (CL) is an important component of the inner mitochondrial membrane where it constitutes about 20% of the total lipid composition. It is essential for the optimal function of numerous enzymes that are involved in mitochondrial energy metabolism (Wikipedia). Cardiolipin biosynthesis occurs mainly in the mitochondria, but there also exists an alternative synthesis route for CDP-diacylglycerol that takes place in the endoplasmic reticulum. This second route may supplement this pathway. All membrane-localized enzymes are coloured dark green in the image. First, dihydroxyacetone phosphate (or glycerone phosphate) from glycolysis is used by the cytosolic enzyme glycerol-3-phosphate dehydrogenase [NAD(+)] to synthesize sn-glycerol 3-phosphate. Second, the mitochondrial outer membrane enzyme glycerol-3-phosphate acyltransferase esterifies an acyl-group to the sn-1 position of sn-glycerol 3-phosphate to form 1-acyl-sn-glycerol 3-phosphate (lysophosphatidic acid or LPA). Third, the enzyme 1-acyl-sn-glycerol-3-phosphate acyltransferase converts LPA into phosphatidic acid (PA or 1,2-diacyl-sn-glycerol 3-phosphate) by esterifying an acyl-group to the sn-2 position of the glycerol backbone. PA is then transferred to the inner mitochondrial membrane to continue cardiolipin synthesis. Fourth, magnesium-dependent phosphatidate cytidylyltransferase catalyzes the conversion of PA into CDP-diacylglycerol. Fifth, CDP-diacylglycerol--glycerol-3-phosphate 3-phosphatidyltransferase synthesizes phosphatidylglycerophosphate (PGP). Sixth, phosphatidylglycerophosphatase and protein-tyrosine phosphatase dephosphorylates PGP to form phosphatidylglycerol (PG). Last, cardiolipin synthase catalyzes the synthesis of cardiolipin by transferring a phosphatidyl group from a second CDP-diacylglycerol to PG. It requires a divalent metal cation cofactor.

Reactions among these elements
1. Dihydroxyacetone phosphate + NADH => Glycerol 3-phosphate + NAD; catalysed by Glycerol-3-phosphate dehydrogenase [NAD(+)], cytoplasmic (GPD1)
2. Octanoyl-CoA + Glycerol 3-phosphate => Coenzyme A + LysoPA(8:0/0:0); catalysed by Glycerol-3-phosphate acyltransferase (GPAM)
3. LysoPA(8:0/0:0) + Isoheptadecanoyl-CoA => Coenzyme A + PA(8:0/i-17:0); catalysed by 1-Acyl-sn-glycerol-3-phosphate acyltransferase epsilon

Proteins
Glycerol-3-phosphate dehydrogenase [NAD(+)], cytoplasmic (GPD1, P21695); 1-Acyl-sn-glycerol-3-phosphate acyltransferase epsilon (AGPAT5, Q9NUQ2); Phosphatidate cytidylyltransferase 2 (CDS2, O95674); CDP-diacylglycerol--glycerol-3-phosphate 3-phosphatidyltransferase, mitochondrial (PGS1, Q32NB8); Phosphatidylglycerophosphatase and protein-tyrosine phosphatase 1 (PTPMT1, Q8WUK0); Cardiolipin synthase (CRLS1, Q9UJA2); Glycerol-3-phosphate acyltransferase

Genes in the diagram
GPAM

Metabolites
CDP-DG(i-20:0/a-21:0); Coenzyme A; Cytidine monophosphate; Cytidine triphosphate; Dihydroxyacetone phosphate; Glycerol 3-phosphate; Hydrogen Ion; Isoheptadecanoyl-CoA; LysoPA(8:0/0:0); NAD; NADH; Octanoyl-CoA; PA(8:0/i-17:0); PG(16:0/16:0); Phosphate; Pyrophosphate; Water

References
PMID 16678169, PMID 21173190, PMID 22409430, PMID 18238778, PMID 16460752, PMID 24549054, PMID 7772607, PMID 14702039, PMID 17974005